One subsystem of SRR9205994.asm1 (Gibbons-Lab/2021_microbiome_course_data), a genome-scale metabolic model of an organism or community that the file does not name: 13 reactions and 11 genes.
The model file names no subsystems; reactions are grouped by the subsystem or pathway that their identifiers have in BiGG, VMH, KEGG or MetaCyc, so a group may be only a fragment of its pathway.

1. Agmatine deaminase, EC 3.5.3.12
   Agmatine + H2O -> N-Carbamoylputrescine + Ammonium  (cytosol)
   Genes: k141_40_136

2. N-carbamoylputrescine amidohydrolase
   N-Carbamoylputrescine + 2 H2O + H+ -> Bicarbonate + Ammonium + Putrescine  (cytosol)
   Genes: k141_98_397

3. Urea carboxylase, EC 6.3.4.6
   ATP + Bicarbonate + Urea <-> ADP + Allophanate + H+ + Phosphate  (cytosol)
   Genes: k141_98_59

4. Allophanate hydrolase, EC 3.5.1.54
   Allophanate + H2O + 3 H+ -> 2 CO2 + 2 Ammonium  (cytosol)
   Genes: k141_98_59

5. Allantoinase, EC 3.5.2.5
   Allantoin + H2O -> Allantoate + H+  (cytosol)
   Genes: k141_111_226 or k141_40_130

6. Glycine cleavage system, cytosol, EC 1.4.4.2, 1.8.1.4, 2.1.2.10
   CO2 + 5,10-Methylenetetrahydrofolate + Nicotinamide adenine dinucleotide - reduced + Ammonium -> Glycine + Nicotinamide adenine dinucleotide + 5,6,7,8-Tetrahydrofolate  (cytosol)
   Genes: k141_3_149

7. Carboxylic acid dissociation
   CO2 + H2O <-> Carbonic acid  (cytosol)
   Genes: k141_32_150

8. Nitrate reductase (NADH), EC 1.7.1.1, 1.7.1.2
   H+ + Nicotinamide adenine dinucleotide - reduced + Nitrate -> H2O + Nicotinamide adenine dinucleotide + Nitrite  (cytosol)
   Genes: k141_37_38

9. Nitrite Reductase (Ubiquinole-8, periplasm)
   2 H+ [periplasm] + Nitrite [periplasm] + 3 Ubiquinol-8 [cytosol] -> 2 H2O [periplasm] + Ammonium [periplasm] + 3 Ubiquinone-8 [cytosol]
   Genes: k141_26_74

10. Nitrite Reductase (Menaquinole-8, periplasm)
   2 H+ [periplasm] + 3 Menaquinol 8 [cytosol] + Nitrite [periplasm] -> 2 H2O [periplasm] + 3 Menaquinone 8 [cytosol] + Ammonium [periplasm]
   Genes: k141_26_74

11. Ureidoglycolate hydrolase, EC 3.5.1.116, 3.5.3.19
   H2O + 2 H+ + (-)-Ureidoglycolate -> CO2 + Glyoxylate + 2 Ammonium  (cytosol)

12. Glutamate dehydrogenase (NAD), EC 1.4.1.2, 1.4.1.3, 1.4.1.4
   L-Glutamate + H2O + Nicotinamide adenine dinucleotide <-> 2-Oxoglutarate + 2 H+ + Nicotinamide adenine dinucleotide - reduced + Ammonia  (cytosol)
   Genes: k141_98_316

13. L-glutamate ferredoxin oxidoreductase, EC 1.4.7.1
   2-Oxoglutarate + 2 Reduced ferredoxin + L-Glutamine + 2 H+ -> 2 Oxidized ferredoxin + 2 L-Glutamate  (cytosol)
   Genes: k141_48_32

Genes: k141_40_136, k141_111_226, k141_40_130, k141_98_59, k141_98_397, k141_98_316, k141_48_32, k141_3_149, k141_32_150, k141_37_38, k141_26_74

Subsystem: Nitrogen metabolism